Carbon metabolism - Listeria monocytogenes ATCC 19117 (serotype 4d)
KEGG pathway lmoa01200
Organism: Listeria monocytogenes ATCC 19117 (serotype 4d) (Prokaryotes > Bacteria > Bacilli > Listeria)
Projected from a reference pathway through KEGG orthologs, so not all of it need apply to this organism.
Class: Pathway map

## Pentose phosphate pathway (Pentose phosphate cycle) (module M00004, complete in this genome)
Step 1: beta-D-Glucose 6-phosphate => D-Glucono-1,5-lactone 6-phosphate. beta-D-Glucose 6-phosphate + NADP+ <=> D-Glucono-1,5-lactone 6-phosphate + NADPH + H+ (R02736, EC 1.1.1.363, 1.1.1.49). Catalysed by glucose-6-phosphate 1-dehydrogenase: zwf (LMOATCC19117_1990). Alternatively: beta-D-Glucose 6-phosphate + NAD+ <=> D-Glucono-1,5-lactone 6-phosphate + NADH + H+ (R10907, EC 1.1.1.363). Catalysed by glucose-6-phosphate 1-dehydrogenase: zwf.
Step 2: D-Glucono-1,5-lactone 6-phosphate => 6-Phospho-D-gluconate. D-Glucono-1,5-lactone 6-phosphate + H2O <=> 6-Phospho-D-gluconate (R02035, EC 3.1.1.31). Catalysed by 6-phosphogluconolactonase: LMOATCC19117_0588.
Step 3: 6-Phospho-D-gluconate => D-Ribulose 5-phosphate. 6-Phospho-D-gluconate + NADP+ <=> D-Ribulose 5-phosphate + CO2 + NADPH + H+ (R01528, EC 1.1.1.44). Catalysed by 6-phosphogluconate dehydrogenase: gnd (LMOATCC19117_1384). Alternatively: 6-Phospho-D-gluconate + NAD+ <=> D-Ribulose 5-phosphate + CO2 + NADH + H+ (R10221, EC 1.1.1.343). Catalysed by 6-phosphogluconate dehydrogenase: gnd.
Step 4: D-Ribulose 5-phosphate <=> D-Xylulose 5-phosphate (R01529, EC 5.1.3.1). Catalysed by ribulose-phosphate 3-epimerase: LMOATCC19117_0528, rpe-1 (LMOATCC19117_0534), rpe-2 (LMOATCC19117_1835), rpe-3 (LMOATCC19117_2669), LMOATCC19117_2671.
Step 5: From the product of step 3: D-Ribulose 5-phosphate <=> D-Ribose 5-phosphate. D-Ribose 5-phosphate <=> D-Ribulose 5-phosphate (R01056, EC 5.3.1.6). Catalysed by ribose 5-phosphate isomerase A: rpiA (LMOATCC19117_0997); ribose 5-phosphate isomerase B: rpiB-1 (LMOATCC19117_0370), rpiB-2 (LMOATCC19117_0527), rpiB-3 (LMOATCC19117_2672), rpiB-4 (LMOATCC19117_2684).
Step 6: D-Ribose 5-phosphate + D-Xylulose 5-phosphate <=> Sedoheptulose 7-phosphate + D-Glyceraldehyde 3-phosphate. Sedoheptulose 7-phosphate + D-Glyceraldehyde 3-phosphate <=> D-Ribose 5-phosphate + D-Xylulose 5-phosphate (R01641, EC 2.2.1.1). Catalysed by transketolase: tkt-1 (LMOATCC19117_0367), LMOATCC19117_1054, LMOATCC19117_1055, tkt-2 (LMOATCC19117_1313), tkt-3 (LMOATCC19117_2670).
Step 7: Sedoheptulose 7-phosphate + D-Glyceraldehyde 3-phosphate <=> D-Erythrose 4-phosphate + D-Fructose 6-phosphate (R08575, EC 2.2.1.2). Catalysed by transaldolase: talC-1 (LMOATCC19117_0368), talC-2 (LMOATCC19117_2754).
Step 8: D-Erythrose 4-phosphate + D-Xylulose 5-phosphate <=> D-Fructose 6-phosphate + D-Glyceraldehyde 3-phosphate. D-Fructose 6-phosphate + D-Glyceraldehyde 3-phosphate <=> D-Erythrose 4-phosphate + D-Xylulose 5-phosphate (R01067, EC 2.2.1.1). Catalysed by transketolase: tkt-1, LMOATCC19117_1054, LMOATCC19117_1055, tkt-2, tkt-3.
Step 9: D-Fructose 6-phosphate <=> alpha-D-Glucose 6-phosphate. alpha-D-Glucose 6-phosphate <=> D-Fructose 6-phosphate (R13199, EC 5.3.1.9). Catalysed by glucose-6-phosphate isomerase: pgi (LMOATCC19117_2366).
Step 10: alpha-D-Glucose 6-phosphate <=> beta-D-Glucose 6-phosphate (R02739, EC 5.3.1.9). Catalysed by glucose-6-phosphate isomerase: pgi.

## Glycolysis (Embden-Meyerhof pathway), glucose => pyruvate (module M00001, complete in this genome)
Step 1: alpha-D-Glucose => alpha-D-Glucose 6-phosphate. ATP + alpha-D-Glucose <=> ADP + alpha-D-Glucose 6-phosphate (R01786, EC 2.7.1.2). Catalysed by glucokinase: glcK (LMOATCC19117_1346).
Step 2: alpha-D-Glucose 6-phosphate <=> D-Fructose 6-phosphate. Reaction R13199 (pgi), as in step 9 of module M00004.
Step 3: D-Fructose 6-phosphate => D-Fructose 1,6-bisphosphate. ATP + D-Fructose 6-phosphate <=> ADP + D-Fructose 1,6-bisphosphate (R00756, EC 2.7.1.11). Catalysed by 6-phosphofructokinase 1: pfk (LMOATCC19117_1582).
Step 4: D-Fructose 1,6-bisphosphate <=> Glycerone phosphate + D-Glyceraldehyde 3-phosphate (R01068, EC 4.1.2.13). Catalysed by fructose-bisphosphate aldolase, class II: LMOATCC19117_0386, LMOATCC19117_2156, LMOATCC19117_2157.
Step 5: Glycerone phosphate <=> D-Glyceraldehyde 3-phosphate. D-Glyceraldehyde 3-phosphate <=> Glycerone phosphate (R01015, EC 5.3.1.1). Catalysed by triosephosphate isomerase (TIM): tpiA-1 (LMOATCC19117_0371), tpi (LMOATCC19117_2466).
Step 6: D-Glyceraldehyde 3-phosphate <=> 3-Phospho-D-glyceroyl phosphate. D-Glyceraldehyde 3-phosphate + Orthophosphate + NAD+ <=> 3-Phospho-D-glyceroyl phosphate + NADH + H+ (R01061, EC 1.2.1.12). Catalysed by glyceraldehyde 3-phosphate dehydrogenase (phosphorylating): gap (LMOATCC19117_2468).
Step 7: 3-Phospho-D-glyceroyl phosphate <=> 3-Phospho-D-glycerate. ATP + 3-Phospho-D-glycerate <=> ADP + 3-Phospho-D-glyceroyl phosphate (R01512, EC 2.7.2.3). Catalysed by phosphoglycerate kinase: pgk (LMOATCC19117_2467).
Step 8: 3-Phospho-D-glycerate <=> 2-Phospho-D-glycerate. 2-Phospho-D-glycerate <=> 3-Phospho-D-glycerate (R01518, EC 5.4.2.11, 5.4.2.12). Catalysed by 2,3-bisphosphoglycerate-dependent phosphoglycerate mutase: gpm (LMOATCC19117_2230); 2,3-bisphosphoglycerate-independent phosphoglycerate mutase: pgm (LMOATCC19117_2465).
Step 9: 2-Phospho-D-glycerate <=> Phosphoenolpyruvate. 2-Phospho-D-glycerate <=> Phosphoenolpyruvate + H2O (R00658, EC 4.2.1.11). Catalysed by enolase 1/2/3: eno (LMOATCC19117_2464).
Step 10: Phosphoenolpyruvate => Pyruvate. ATP + Pyruvate <=> ADP + Phosphoenolpyruvate (R00200, EC 2.7.1.40). Catalysed by pyruvate kinase: pyk (LMOATCC19117_1581).

## Glycine cleavage system (module M00621, complete in this genome)
Step 1: Glycine + Lipoylprotein <=> [Protein]-S8-aminomethyldihydrolipoyllysine + CO2 (R03425, EC 1.4.4.2). Catalysed by glycine cleavage system P protein (glycine dehydrogenase) subunit 1: gcvP1 (LMOATCC19117_1356); glycine cleavage system P protein (glycine dehydrogenase) subunit 2: gcvP2 (LMOATCC19117_1357).
Step 2: [Protein]-S8-aminomethyldihydrolipoyllysine + Tetrahydrofolate <=> Dihydrolipoylprotein + 5,10-Methylenetetrahydrofolate + Ammonia (R04125, EC 2.1.2.10). Catalysed by glycine cleavage system T protein (aminomethyltransferase): gcvT (LMOATCC19117_1355).
Step 3: Dihydrolipoylprotein => Lipoylprotein. Dihydrolipoylprotein + NAD+ <=> Lipoylprotein + NADH + H+ (R03815, EC 1.8.1.4). Catalysed by dihydrolipoyl dehydrogenase: pdhD (LMOATCC19117_1077), LMOATCC19117_1378.
Step 4: From the substrate of step 2: Glycine + Tetrahydrofolate => Ammonia + 5,10-Methylenetetrahydrofolate. Glycine + Tetrahydrofolate + NAD+ <=> 5,10-Methylenetetrahydrofolate + Ammonia + CO2 + NADH + H+ (R01221, EC 1.4.1.27). Catalysed by glycine cleavage system P protein (glycine dehydrogenase) subunit 1: gcvP1; glycine cleavage system P protein (glycine dehydrogenase) subunit 2: gcvP2; dihydrolipoyl dehydrogenase: pdhD, LMOATCC19117_1378; glycine cleavage system T protein (aminomethyltransferase): gcvT; glycine cleavage system H protein: gcvH (LMOATCC19117_2433).

## Citrate cycle, first carbon oxidation, oxaloacetate => 2-oxoglutarate (module M00010, complete in this genome)
Step 1: Oxaloacetate + Acetyl-CoA <=> Citrate. Citrate + CoA <=> Acetyl-CoA + H2O + Oxaloacetate (R00351, EC 2.3.3.5). Catalysed by 2-methylcitrate synthase: citZ (LMOATCC19117_1578).
Step 2: Citrate => Isocitrate. Citrate <=> cis-Aconitate + H2O (R01325, EC 4.2.1.3). Catalysed by aconitate hydratase A / 2-methylisocitrate dehydratase: acnA (LMOATCC19117_1653). Then: Isocitrate <=> cis-Aconitate + H2O (R01900, EC 4.2.1.3). Catalysed by aconitate hydratase A / 2-methylisocitrate dehydratase: acnA. Alternatively: Citrate <=> Isocitrate (R01324, EC 4.2.1.3). Catalysed by aconitate hydratase A / 2-methylisocitrate dehydratase: acnA.
Step 3: Isocitrate => 2-Oxoglutarate. Isocitrate + NADP+ <=> Oxalosuccinate + NADPH + H+ (R01899, EC 1.1.1.42). Catalysed by isocitrate dehydrogenase: citC (LMOATCC19117_1577). Then: Oxalosuccinate <=> 2-Oxoglutarate + CO2 (R00268, EC 1.1.1.42). Catalysed by isocitrate dehydrogenase: citC. Alternatively: Isocitrate + NADP+ <=> 2-Oxoglutarate + CO2 + NADPH + H+ (R00267, EC 1.1.1.42). Catalysed by isocitrate dehydrogenase: citC.

## Pyruvate oxidation, pyruvate => acetyl-CoA (module M00307, complete in this genome)
Step 1: Pyruvate + Thiamin diphosphate => 2-(alpha-Hydroxyethyl)thiamine diphosphate. Pyruvate + Thiamin diphosphate <=> 2-(alpha-Hydroxyethyl)thiamine diphosphate + CO2 (R00014, EC 1.2.4.1). Catalysed by pyruvate dehydrogenase E1 component subunit alpha: pdhA (LMOATCC19117_1074); pyruvate dehydrogenase E1 component subunit beta: pdhB (LMOATCC19117_1075).
Step 2: 2-(alpha-Hydroxyethyl)thiamine diphosphate + Enzyme N6-(lipoyl)lysine <=> [Dihydrolipoyllysine-residue acetyltransferase] S-acetyldihydrolipoyllysine + Thiamin diphosphate (R03270, EC 1.2.4.1). Catalysed by pyruvate dehydrogenase E1 component subunit alpha: pdhA; pyruvate dehydrogenase E1 component subunit beta: pdhB.
Step 3: [Dihydrolipoyllysine-residue acetyltransferase] S-acetyldihydrolipoyllysine => Acetyl-CoA + Enzyme N6-(dihydrolipoyl)lysine. Acetyl-CoA + Enzyme N6-(dihydrolipoyl)lysine <=> CoA + [Dihydrolipoyllysine-residue acetyltransferase] S-acetyldihydrolipoyllysine (R02569, EC 2.3.1.12). Catalysed by pyruvate dehydrogenase E2 component (dihydrolipoyllysine-residue acetyltransferase): pdhC (LMOATCC19117_1076).
- Alternative to steps 1-3: Pyruvate => Acetyl-CoA. Pyruvate + CoA + NAD+ <=> Acetyl-CoA + CO2 + NADH + H+ (R00209, EC 1.2.1.104). Catalysed by pyruvate dehydrogenase E1 component subunit alpha: pdhA; pyruvate dehydrogenase E1 component subunit beta: pdhB; dihydrolipoyl dehydrogenase: pdhD, LMOATCC19117_1378; pyruvate dehydrogenase E2 component (dihydrolipoyllysine-residue acetyltransferase): pdhC. Alternatively: 2 Reduced ferredoxin + Acetyl-CoA + CO2 + 2 H+ <=> 2 Oxidized ferredoxin + Pyruvate + CoA (R01196, EC 1.2.7.1). Catalysed by pyruvate-ferredoxin/flavodoxin oxidoreductase: LMOATCC19117_0847. Alternatively: Pyruvate + CoA + Oxidized flavodoxin <=> Acetyl-CoA + CO2 + Reduced flavodoxin (R10866, EC 1.2.8.1). Catalysed by pyruvate-ferredoxin/flavodoxin oxidoreductase: LMOATCC19117_0847.
Step 4: Enzyme N6-(dihydrolipoyl)lysine => Enzyme N6-(lipoyl)lysine. Enzyme N6-(dihydrolipoyl)lysine + NAD+ <=> Enzyme N6-(lipoyl)lysine + NADH + H+ (R07618, EC 1.8.1.4). Catalysed by dihydrolipoyl dehydrogenase: pdhD, LMOATCC19117_1378.

## Cysteine biosynthesis, serine => cysteine (module M00021, complete in this genome)
Step 1: L-Serine => O-Acetyl-L-serine. L-Serine + Acetyl-CoA <=> O-Acetyl-L-serine + CoA (R00586, EC 2.3.1.30). Catalysed by serine O-acetyltransferase: cysE (LMOATCC19117_0246).
Step 2: O-Acetyl-L-serine + Hydrogen sulfide => L-Cysteine. O-Acetyl-L-serine + Hydrogen sulfide <=> L-Cysteine + Acetate (R00897, EC 2.5.1.47). Catalysed by cysteine synthase: cysK (LMOATCC19117_0230).

## Phosphate acetyltransferase-acetate kinase pathway, acetyl-CoA => acetate (module M00579, complete in this genome)
Step 1: Acetyl-CoA <=> Acetyl phosphate. Acetyl-CoA + Orthophosphate <=> CoA + Acetyl phosphate (R00230, EC 2.3.1.8). Catalysed by phosphate acetyltransferase: pta (LMOATCC19117_2124).
Step 2: Acetyl phosphate <=> Acetate. ATP + Acetate <=> ADP + Acetyl phosphate (R00315, EC 2.7.2.1). Catalysed by acetate kinase: ackA-1 (LMOATCC19117_1168), ackA-2 (LMOATCC19117_1592).

## Serine biosynthesis, glycerate-3P => serine (module M00020, partly present)
Step 1: 3-Phospho-D-glycerate => 3-Phosphonooxypyruvate. 3-Phospho-D-glycerate + NAD+ <=> 3-Phosphonooxypyruvate + NADH + H+ (R01513, EC 1.1.1.95). Catalysed by D-3-phosphoglycerate dehydrogenase / 2-oxoglutarate reductase: LMOATCC19117_2835.
Step 2: 3-Phosphonooxypyruvate => O-Phospho-L-serine. O-Phospho-L-serine + 2-Oxoglutarate <=> 3-Phosphonooxypyruvate + L-Glutamate (R04173, EC 2.6.1.52). Catalysed by phosphoserine aminotransferase: serC (LMOATCC19117_2836).
Step 3: O-Phospho-L-serine => L-Serine. Reaction R00582. No gene is listed for this step.

## Further reactions
- Acetyl-CoA => Malonyl-CoA. ATP + Acetyl-CoA + HCO3- <=> ADP + Orthophosphate + Malonyl-CoA (R00742, EC 6.4.1.2). Catalysed by acetyl-CoA carboxylase, biotin carboxylase subunit: accC (LMOATCC19117_1364); acetyl-CoA carboxylase carboxyl transferase subunit alpha: accA (LMOATCC19117_1583); acetyl-CoA carboxylase carboxyl transferase subunit beta: accD (LMOATCC19117_1584); acetyl-CoA carboxylase biotin carboxyl carrier protein: accB (LMOATCC19117_1363).
- Fumarate <=> (S)-Malate. (S)-Malate <=> Fumarate + H2O (R01082, EC 4.2.1.2). Catalysed by fumarate hydratase, class II: fumC (LMOATCC19117_2288).
- Acetoacetyl-CoA <=> Acetyl-CoA. 2 Acetyl-CoA <=> CoA + Acetoacetyl-CoA (R00238, EC 2.3.1.9). Catalysed by acetyl-CoA C-acetyltransferase: LMOATCC19117_1423.
- D-Erythrose 4-phosphate + Glycerone phosphate => Sedoheptulose 1,7-bisphosphate. Sedoheptulose 1,7-bisphosphate <=> Glycerone phosphate + D-Erythrose 4-phosphate (R01829, EC 4.1.2.13). Catalysed by fructose-bisphosphate aldolase, class II: LMOATCC19117_0386, LMOATCC19117_2156, LMOATCC19117_2157.
- Pyruvate => Phosphoenolpyruvate. ATP + Pyruvate + Orthophosphate <=> AMP + Phosphoenolpyruvate + Diphosphate (R00206, EC 2.7.9.1). Catalysed by pyruvate, orthophosphate dikinase: ppdK (LMOATCC19117_1885).
- Pyruvate => Oxaloacetate. ATP + Pyruvate + HCO3- <=> ADP + Orthophosphate + Oxaloacetate (R00344, EC 6.4.1.1). Catalysed by pyruvate carboxylase: pycA (LMOATCC19117_1090).
- Hydrogen peroxide => Oxygen. 2 Hydrogen peroxide <=> Oxygen + 2 H2O (R00009, EC 1.11.1.6). Catalysed by catalase: kat (LMOATCC19117_2799).
- Glycine => L-Serine. 5,10-Methylenetetrahydrofolate + Glycine + H2O <=> Tetrahydrofolate + L-Serine (R00945, EC 2.1.2.1). Catalysed by glycine hydroxymethyltransferase: glyA (LMOATCC19117_2549).
- (S)-Malate <=> Pyruvate. (S)-Malate + NAD+ <=> Pyruvate + CO2 + NADH + H+ (R00214, EC 1.1.1.38). Catalysed by malate dehydrogenase (oxaloacetate-decarboxylating): sfcA (LMOATCC19117_1933).
- Acetate => Acetyl-CoA. ATP + Acetate + CoA <=> AMP + Diphosphate + Acetyl-CoA (R00235, EC 6.2.1.1). Catalysed by acetyl-CoA synthetase: acsA (LMOATCC19117_2731).
- Formate + Tetrahydrofolate => 10-Formyltetrahydrofolate. Tetrahydrofolate + Formate + ATP <=> ADP + Orthophosphate + 10-Formyltetrahydrofolate (R00943, EC 6.3.4.3). Catalysed by formate--tetrahydrofolate ligase: fhs (LMOATCC19117_1895).
- 10-Formyltetrahydrofolate => 5,10-Methenyltetrahydrofolate. 5,10-Methenyltetrahydrofolate + H2O <=> 10-Formyltetrahydrofolate + H+ (R01655, EC 3.5.4.9). Catalysed by methylenetetrahydrofolate dehydrogenase (NADP+) / methenyltetrahydrofolate cyclohydrolase: folD (LMOATCC19117_1367).
- 5,10-Methenyltetrahydrofolate => 5,10-Methylenetetrahydrofolate. 5,10-Methylenetetrahydrofolate + NADP+ <=> 5,10-Methenyltetrahydrofolate + NADPH (R01220, EC 1.5.1.5). Catalysed by methylenetetrahydrofolate dehydrogenase (NADP+) / methenyltetrahydrofolate cyclohydrolase: folD.
- 3-Oxopropanoate => Acetyl-CoA. 3-Oxopropanoate + CoA + NAD+ <=> Acetyl-CoA + CO2 + NADH + H+ (R00705, EC 1.2.1.18, 1.2.1.27). Catalysed by malonate-semialdehyde dehydrogenase (acetylating) / methylmalonate-semialdehyde dehydrogenase: iolA (LMOATCC19117_0401).
- 3-Oxopropanoate => Acetyl-CoA. 3-Oxopropanoate + CoA + NADP+ <=> Acetyl-CoA + CO2 + NADPH + H+ (R00706, EC 1.2.1.18). Catalysed by malonate-semialdehyde dehydrogenase (acetylating) / methylmalonate-semialdehyde dehydrogenase: iolA.
- D-Ribose 5-phosphate <=> 5-Phospho-alpha-D-ribose 1-diphosphate. ATP + D-Ribose 5-phosphate <=> AMP + 5-Phospho-alpha-D-ribose 1-diphosphate (R01049, EC 2.7.6.1). Catalysed by ribose-phosphate pyrophosphokinase: prs-1 (LMOATCC19117_0207), prs-2 (LMOATCC19117_0538).
- (Z)-But-2-ene-1,2,3-tricarboxylate <=> (2S,3R)-3-Hydroxybutane-1,2,3-tricarboxylate. (2S,3R)-3-Hydroxybutane-1,2,3-tricarboxylate <=> (Z)-But-2-ene-1,2,3-tricarboxylate + H2O (R04425, EC 4.2.1.99). Catalysed by aconitate hydratase A / 2-methylisocitrate dehydratase: acnA.
- 2-Oxoglutarate => Succinyl-CoA. 2-Oxoglutarate + CoA + NAD+ <=> Succinyl-CoA + CO2 + NADH + H+ (R08549, EC 1.2.1.105). Catalysed by dihydrolipoyl dehydrogenase: pdhD, LMOATCC19117_1378.
- alpha-D-Glucose 6-phosphate <=> beta-D-Fructose 6-phosphate (R02740, EC 5.3.1.9). Catalysed by glucose-6-phosphate isomerase: pgi.
- L-Serine => Ammonia + Pyruvate. L-Serine <=> Pyruvate + Ammonia (R00220, EC 4.3.1.17, 4.3.1.19). Catalysed by L-serine dehydratase: sdhA (LMOATCC19117_1829), sdhB (LMOATCC19117_1830); threonine dehydratase: ilvA (LMOATCC19117_2003).
- Ammonia => Carbamoyl phosphate. ATP + Ammonia + HCO3- <=> ADP + Carbamoyl phosphate + H2O (R00150, EC 2.7.2.2). Catalysed by carbamate kinase: arcC (LMOATCC19117_0047).
- Formate => CO2. Formate + NAD+ <=> H+ + CO2 + NADH (R00519, EC 1.17.1.9). Catalysed by formate dehydrogenase major subunit: fdhF (LMOATCC19117_2595).
- D-Gluconic acid => 6-Phospho-D-gluconate. ATP + D-Gluconic acid <=> ADP + 6-Phospho-D-gluconate (R01737, EC 2.7.1.12). Catalysed by gluconokinase: gntK (LMOATCC19117_2723).

## Modules complete in this genome
- Cysteine biosynthesis, serine => cysteine (M00021)
- Citrate cycle, first carbon oxidation, oxaloacetate => 2-oxoglutarate (M00010)
- Glycolysis, core module involving three-carbon compounds (M00002)
- Pentose phosphate pathway (Pentose phosphate cycle) (M00004)
- PRPP biosynthesis, ribose-5P => PRPP (M00005)
- Pentose phosphate pathway, oxidative phase, glucose-6P => ribulose-5P (M00006)
- Glycolysis (Embden-Meyerhof pathway), glucose => pyruvate (M00001)
- Pentose phosphate pathway, non-oxidative phase, fructose-6P => ribose-5P (M00007)
- Glycine cleavage system (M00621)
- Phosphate acetyltransferase-acetate kinase pathway, acetyl-CoA => acetate (M00579)
- Pyruvate oxidation, pyruvate => acetyl-CoA (M00307)
